Published model iRR1083: Cysteine Metabolism
Organism: Salmonella enterica subsp. enterica serovar Typhimurium str. LT2
8 reactions and 7 genes.
The model file names no subsystems; reactions are grouped by the subsystem or pathway that their identifiers have in BiGG, VMH, KEGG or MetaCyc, so a group may be only a fragment of its pathway.

1. sulfate adenylyltransferase, EC 2.7.7.4
   ATP + GTP + H2O + Sulfate → Adenosine 5 phosphosulfate + GDP + Phosphate + Diphosphate  (cytosol)
   Genes: cysN and cysD

2. adenylyl sulfate kinase, EC 2.7.1.25
   Adenosine 5 phosphosulfate + ATP → ADP + H + 3 Phosphoadenylyl sulfate  (cytosol)
   Genes: cysC

3. phosphoadenylyl sulfate reductase thioredoxin, EC 1.8.4.8
   3 Phosphoadenylyl sulfate + Reduced thioredoxin → 2 H + Adenosine 3 5 bisphosphate + Sulfite + Oxidized thioredoxin  (cytosol)
   Genes: cysH

4. 3 5 bisphosphate nucleotidase, EC 3.1.3.7, 3.1.3.97
   H2O + Adenosine 3 5 bisphosphate → AMP + Phosphate  (cytosol)

5. S sulfo L cysteine sulfite lyase
   2 Reduced glutathione + S Sulfo L cysteine ⇌ L Cysteine + Oxidized glutathione + H + Sulfite  (cytosol)

6. serine O acetyltransferase, EC 2.3.1.30
   Acetyl CoA + L Serine ⇌ O Acetyl L serine + CoA  (cytosol)
   Genes: cysE

7. cysteine synthase, EC 2.5.1.47, 2.5.1.65
   O Acetyl L serine + Hydrogen sulfide → Acetate + L Cysteine  (cytosol)
   Genes: cysM or cysK

8. O acetyl L serine sulfhydrylase, EC 2.5.1.47
   O Acetyl L serine + Thiosulfate → Acetate + S Sulfo L cysteine  (cytosol)
   Genes: cysM

Genes: cysC, cysM, cysK, cysH, cysN, cysD, cysE